2676753.3 (emmamglass/bacterialvaginosis_interactions): Taurine and hypotaurine metabolism
Organism: Bifidobacteriaceae bacterium NR043
3 reactions and 2 genes.
The model file names no subsystems; reactions are grouped by the subsystem or pathway that their identifiers have in BiGG, VMH, KEGG or MetaCyc, so a group may be only a fragment of its pathway.
Identifiers like gva:HMPREF0424_0624 are KEGG genes, often of other species, which seem to stand in for this genome's matching genes.

reaction | equation | compartment | EC | gene rule | PMID
rxn34298_c: Acetyl-Coa:Phosphate Acetyltransferase | Phosphate + Acetyl-CoA ⇌ Acetylphosphate + CoA | cytosol | 2.3.1.8 | gva:HMPREF0424_0624 | -
rxn34299_c: Acetate Kinase (Ec:2.7.2.1) | ATP + Acetate ⇌ ADP + Acetylphosphate | cytosol | 2.7.2.1, 2.7.2.15 | gva:HMPREF0424_0623 | -
rxn01785_c: Cysteamine:oxygen oxidoreductase | Cysteamine + O2 ⇌ H+ + Hypotaurine | cytosol | 1.13.11.19 | - | -